Fatty acid metabolism - Cloacibacillus porcorum
KEGG pathway cpor01212
Organism: Cloacibacillus porcorum (Prokaryotes > Bacteria > Synergistota > Cloacibacillus)
The steps and any description are KEGG's general ones. This genome's genes are matched to them by orthology.
Class: Pathway map

Fatty acid biosynthesis, elongation (module M00083, complete in this genome):
(1) Acetyl-[acyl-carrier protein] + Malonyl-[acyl-carrier protein] => Acetoacetyl-[acp]. Acetyl-[acyl-carrier protein] + Malonyl-[acyl-carrier protein] <=> Acetoacetyl-[acp] + CO2 + Acyl-carrier protein (R04355, EC 2.3.1.179). Catalysed by 3-oxoacyl-[acyl-carrier-protein] synthase II: BED41_06195.
(2) Acetoacetyl-[acp] => (3R)-3-Hydroxybutanoyl-[acyl-carrier protein]. (3R)-3-Hydroxybutanoyl-[acyl-carrier protein] + NADP+ <=> Acetoacetyl-[acp] + NADPH + H+ (R04533, EC 1.1.1.100). Catalysed by 3-oxoacyl-[acyl-carrier protein] reductase: BED41_06185.
(3) (3R)-3-Hydroxybutanoyl-[acyl-carrier protein] => But-2-enoyl-[acyl-carrier protein]. (3R)-3-Hydroxybutanoyl-[acyl-carrier protein] <=> But-2-enoyl-[acyl-carrier protein] + H2O (R04428, EC 4.2.1.59). Catalysed by 3-hydroxyacyl-[acyl-carrier-protein] dehydratase: BED41_08240.
(4) But-2-enoyl-[acyl-carrier protein] => Butyryl-[acp]. Butyryl-[acp] + NAD+ <=> But-2-enoyl-[acyl-carrier protein] + NADH + H+ (R04429, EC 1.3.1.9). Catalysed by enoyl-[acyl-carrier protein] reductase II: BED41_06175.
(5) Butyryl-[acp] + Malonyl-[acyl-carrier protein] => 3-Oxohexanoyl-[acp]. Butyryl-[acp] + Malonyl-[acyl-carrier protein] <=> 3-Oxohexanoyl-[acp] + CO2 + Acyl-carrier protein (R04952, EC 2.3.1.179). Catalysed by 3-oxoacyl-[acyl-carrier-protein] synthase II: BED41_06195.
(6) 3-Oxohexanoyl-[acp] => (3R)-3-Hydroxyhexanoyl-[acyl-carrier protein]. (3R)-3-Hydroxyhexanoyl-[acyl-carrier protein] + NADP+ <=> 3-Oxohexanoyl-[acp] + NADPH + H+ (R04953, EC 1.1.1.100). Catalysed by 3-oxoacyl-[acyl-carrier protein] reductase: BED41_06185.
(7) (3R)-3-Hydroxyhexanoyl-[acyl-carrier protein] => trans-Hex-2-enoyl-[acp]. (3R)-3-Hydroxyhexanoyl-[acyl-carrier protein] <=> trans-Hex-2-enoyl-[acp] + H2O (R04954, EC 4.2.1.59). Catalysed by 3-hydroxyacyl-[acyl-carrier-protein] dehydratase: BED41_08240.
(8) trans-Hex-2-enoyl-[acp] => Hexanoyl-[acp]. Hexanoyl-[acp] + NAD+ <=> trans-Hex-2-enoyl-[acp] + NADH + H+ (R04955, EC 1.3.1.9). Catalysed by enoyl-[acyl-carrier protein] reductase II: BED41_06175.
(9) Hexanoyl-[acp] + Malonyl-[acyl-carrier protein] => 3-Oxooctanoyl-[acp]. Hexanoyl-[acp] + Malonyl-[acyl-carrier protein] <=> 3-Oxooctanoyl-[acp] + CO2 + Acyl-carrier protein (R04957, EC 2.3.1.179). Catalysed by 3-oxoacyl-[acyl-carrier-protein] synthase II: BED41_06195.
(10) 3-Oxooctanoyl-[acp] => (3R)-3-Hydroxyoctanoyl-[acyl-carrier protein]. (3R)-3-Hydroxyoctanoyl-[acyl-carrier protein] + NADP+ <=> 3-Oxooctanoyl-[acp] + NADPH + H+ (R04536, EC 1.1.1.100). Catalysed by 3-oxoacyl-[acyl-carrier protein] reductase: BED41_06185.
(11) (3R)-3-Hydroxyoctanoyl-[acyl-carrier protein] => trans-Oct-2-enoyl-[acp]. (3R)-3-Hydroxyoctanoyl-[acyl-carrier protein] <=> trans-Oct-2-enoyl-[acp] + H2O (R04537, EC 4.2.1.59). Catalysed by 3-hydroxyacyl-[acyl-carrier-protein] dehydratase: BED41_08240.
(12) trans-Oct-2-enoyl-[acp] => Octanoyl-[acp]. Octanoyl-[acp] + NAD+ <=> trans-Oct-2-enoyl-[acp] + NADH + H+ (R04958, EC 1.3.1.9). Catalysed by enoyl-[acyl-carrier protein] reductase II: BED41_06175.
(13) Octanoyl-[acp] + Malonyl-[acyl-carrier protein] => 3-Oxodecanoyl-[acp]. Octanoyl-[acp] + Malonyl-[acyl-carrier protein] <=> 3-Oxodecanoyl-[acp] + CO2 + Acyl-carrier protein (R04960, EC 2.3.1.179). Catalysed by 3-oxoacyl-[acyl-carrier-protein] synthase II: BED41_06195.
(14) 3-Oxodecanoyl-[acp] => (3R)-3-Hydroxydecanoyl-[acyl-carrier protein]. (3R)-3-Hydroxydecanoyl-[acyl-carrier protein] + NADP+ <=> 3-Oxodecanoyl-[acp] + NADPH (R04534, EC 1.1.1.100). Catalysed by 3-oxoacyl-[acyl-carrier protein] reductase: BED41_06185.
(15) (3R)-3-Hydroxydecanoyl-[acyl-carrier protein] => trans-Dec-2-enoyl-[acp]. (3R)-3-Hydroxydecanoyl-[acyl-carrier protein] <=> trans-Dec-2-enoyl-[acp] + H2O (R04535, EC 4.2.1.59). Catalysed by 3-hydroxyacyl-[acyl-carrier-protein] dehydratase: BED41_08240.
(16) trans-Dec-2-enoyl-[acp] => Decanoyl-[acp]. Decanoyl-[acp] + NAD+ <=> trans-Dec-2-enoyl-[acp] + NADH + H+ (R04961, EC 1.3.1.9). Catalysed by enoyl-[acyl-carrier protein] reductase II: BED41_06175.
(17) Decanoyl-[acp] + Malonyl-[acyl-carrier protein] => 3-Oxododecanoyl-[acp]. Decanoyl-[acp] + Malonyl-[acyl-carrier protein] <=> 3-Oxododecanoyl-[acp] + CO2 + Acyl-carrier protein (R04963, EC 2.3.1.179). Catalysed by 3-oxoacyl-[acyl-carrier-protein] synthase II: BED41_06195.
(18) 3-Oxododecanoyl-[acp] => (3R)-3-Hydroxydodecanoyl-[acyl-carrier protein]. (3R)-3-Hydroxydodecanoyl-[acyl-carrier protein] + NADP+ <=> 3-Oxododecanoyl-[acp] + NADPH + H+ (R04964, EC 1.1.1.100). Catalysed by 3-oxoacyl-[acyl-carrier protein] reductase: BED41_06185.
(19) (3R)-3-Hydroxydodecanoyl-[acyl-carrier protein] => trans-Dodec-2-enoyl-[acp]. (3R)-3-Hydroxydodecanoyl-[acyl-carrier protein] <=> trans-Dodec-2-enoyl-[acp] + H2O (R04965, EC 4.2.1.59). Catalysed by 3-hydroxyacyl-[acyl-carrier-protein] dehydratase: BED41_08240.
(20) trans-Dodec-2-enoyl-[acp] => Dodecanoyl-[acyl-carrier protein]. Dodecanoyl-[acyl-carrier protein] + NAD+ <=> trans-Dodec-2-enoyl-[acp] + NADH + H+ (R04724, EC 1.3.1.9). Catalysed by enoyl-[acyl-carrier protein] reductase II: BED41_06175.
(21) Dodecanoyl-[acyl-carrier protein] + Malonyl-[acyl-carrier protein] => 3-Oxotetradecanoyl-[acp]. Dodecanoyl-[acyl-carrier protein] + Malonyl-[acyl-carrier protein] <=> 3-Oxotetradecanoyl-[acp] + CO2 + Acyl-carrier protein (R04726, EC 2.3.1.179). Catalysed by 3-oxoacyl-[acyl-carrier-protein] synthase II: BED41_06195.
(22) 3-Oxotetradecanoyl-[acp] => (3R)-3-Hydroxytetradecanoyl-[acyl-carrier protein]. (3R)-3-Hydroxytetradecanoyl-[acyl-carrier protein] + NADP+ <=> 3-Oxotetradecanoyl-[acp] + NADPH + H+ (R04566, EC 1.1.1.100). Catalysed by 3-oxoacyl-[acyl-carrier protein] reductase: BED41_06185.
(23) (3R)-3-Hydroxytetradecanoyl-[acyl-carrier protein] => trans-Tetradec-2-enoyl-[acp]. (3R)-3-Hydroxytetradecanoyl-[acyl-carrier protein] <=> trans-Tetradec-2-enoyl-[acp] + H2O (R04568, EC 4.2.1.59). Catalysed by 3-hydroxyacyl-[acyl-carrier-protein] dehydratase: BED41_08240.
(24) trans-Tetradec-2-enoyl-[acp] => Tetradecanoyl-[acp]. Tetradecanoyl-[acp] + NAD+ <=> trans-Tetradec-2-enoyl-[acp] + NADH + H+ (R04966, EC 1.3.1.9). Catalysed by enoyl-[acyl-carrier protein] reductase II: BED41_06175.
(25) Tetradecanoyl-[acp] + Malonyl-[acyl-carrier protein] => 3-Oxohexadecanoyl-[acp]. Tetradecanoyl-[acp] + Malonyl-[acyl-carrier protein] <=> 3-Oxohexadecanoyl-[acp] + CO2 + Acyl-carrier protein (R04968, EC 2.3.1.179). Catalysed by 3-oxoacyl-[acyl-carrier-protein] synthase II: BED41_06195.
(26) 3-Oxohexadecanoyl-[acp] => (3R)-3-Hydroxypalmitoyl-[acyl-carrier protein]. (3R)-3-Hydroxypalmitoyl-[acyl-carrier protein] + NADP+ <=> 3-Oxohexadecanoyl-[acp] + NADPH + H+ (R04543, EC 1.1.1.100). Catalysed by 3-oxoacyl-[acyl-carrier protein] reductase: BED41_06185.
(27) (3R)-3-Hydroxypalmitoyl-[acyl-carrier protein] => trans-Hexadec-2-enoyl-[acp]. (3R)-3-Hydroxypalmitoyl-[acyl-carrier protein] <=> trans-Hexadec-2-enoyl-[acp] + H2O (R04544, EC 4.2.1.59). Catalysed by 3-hydroxyacyl-[acyl-carrier-protein] dehydratase: BED41_08240.
(28) trans-Hexadec-2-enoyl-[acp] => Hexadecanoyl-[acp]. Hexadecanoyl-[acp] + NAD+ <=> trans-Hexadec-2-enoyl-[acp] + NADH + H+ (R04969, EC 1.3.1.9). Catalysed by enoyl-[acyl-carrier protein] reductase II: BED41_06175.

Fatty acid biosynthesis, initiation (module M00082, partly present):
(1) Acetyl-CoA => Malonyl-CoA. Reaction R00742. No gene is listed for this step.
(2) Malonyl-CoA => Malonyl-[acyl-carrier protein]. Malonyl-CoA + Acyl-carrier protein <=> CoA + Malonyl-[acyl-carrier protein] (R01626, EC 2.3.1.39). Catalysed by [acyl-carrier-protein] S-malonyltransferase: BED41_06180.
(3) From the substrate of step 1: Acetyl-CoA => Acetyl-[acyl-carrier protein]. Reaction R01624. No gene is listed for this step.
(4) Acetyl-[acyl-carrier protein] + Malonyl-[acyl-carrier protein] => Acetoacetyl-[acp]. Reaction R04355 (BED41_06195), as in step 1 of module M00083.
* Alternative to steps 3-4: Acetyl-CoA + Malonyl-[acyl-carrier protein] => Acetoacetyl-[acp]. Acetyl-CoA + Malonyl-[acyl-carrier protein] <=> Acetoacetyl-[acp] + CoA + CO2 (R10707, EC 2.3.1.180). Catalysed by 3-oxoacyl-[acyl-carrier-protein] synthase III: BED41_06170, BED41_09405.

Further reactions:
* 3-Oxohexanoyl-CoA <=> Butanoyl-CoA + Acetyl-CoA. Acetyl-CoA + Butanoyl-CoA <=> CoA + 3-Oxohexanoyl-CoA (R01177, EC 2.3.1.9). Catalysed by acetyl-CoA C-acetyltransferase: BED41_01560, BED41_10190.
* Acetoacetyl-CoA <=> Acetyl-CoA. 2 Acetyl-CoA <=> CoA + Acetoacetyl-CoA (R00238, EC 2.3.1.9). Catalysed by acetyl-CoA C-acetyltransferase: BED41_01560, BED41_10190.
* Hexadecanoic acid => Palmitoyl-CoA. ATP + Hexadecanoic acid + CoA <=> AMP + Palmitoyl-CoA + Diphosphate (R01280, EC 6.2.1.3). Catalysed by long-chain-fatty-acid---CoA ligase: BED41_12210, BED41_15085.
* Hexadecanoyl-[acp] => 3-Oxostearoyl-[acp]. Hexadecanoyl-[acp] + Malonyl-[acyl-carrier protein] <=> 3-Oxostearoyl-[acp] + Acyl-carrier protein + CO2 (R07762, EC 2.3.1.179). Catalysed by 3-oxoacyl-[acyl-carrier-protein] synthase II: BED41_06195.
* 3-Oxostearoyl-[acp] => (3R)-3-Hydroxyoctadecanoyl-[acyl-carrier protein]. 3-Oxostearoyl-[acp] + NADPH + H+ <=> (3R)-3-Hydroxyoctadecanoyl-[acyl-carrier protein] + NADP+ (R07763, EC 1.1.1.100). Catalysed by 3-oxoacyl-[acyl-carrier protein] reductase: BED41_06185.
* (3R)-3-Hydroxyoctadecanoyl-[acyl-carrier protein] => (2E)-Octadecenoyl-[acp]. (3R)-3-Hydroxyoctadecanoyl-[acyl-carrier protein] <=> (2E)-Octadecenoyl-[acp] + H2O (R07764, EC 2.3.1.-, 4.2.1.-). Catalysed by 3-hydroxyacyl-[acyl-carrier-protein] dehydratase: BED41_08240.
* (2E)-Octadecenoyl-[acp] => Octadecanoyl-[acyl-carrier protein]. (2E)-Octadecenoyl-[acp] + NADH + H+ <=> Octadecanoyl-[acyl-carrier protein] + NAD+ (R07765, EC 1.3.1.9). Catalysed by enoyl-[acyl-carrier protein] reductase II: BED41_06175.

Modules complete in this genome:
* beta-Oxidation, acyl-CoA synthesis (M00086)
* Fatty acid biosynthesis, elongation (M00083)
